Sphingolipid metabolism - Vibrio cholerae O1 IEC224
KEGG pathway vci00600
Organism: Vibrio cholerae O1 IEC224 (Prokaryotes > Bacteria > other Gammaproteobacteria > Vibrio)
Genes are placed on KEGG's reference pathway by orthology. The organism may not use every step.
Class: Metabolism > Lipid metabolism

Reactions:
Digalactosylceramide => Galactosylceramide. Digalactosylceramide + H2O <=> Galactosylceramide + D-Galactose (R04019, EC 3.2.1.22). Catalysed by alpha-galactosidase: O3Y_08215.
Lactosylceramide => Glucosylceramide. Lactosylceramide + H2O <=> Glucosylceramide + D-Galactose (R03355, EC 3.2.1.23). Catalysed by beta-galactosidase: lacZ (O3Y_11205).
Gangliotriaosylceramide-II3 sulfate => Lactosylceramide sulfate. Gangliotriaosylceramide-II3 sulfate + H2O <=> Lactosylceramide sulfate + N-Acetyl-D-galactosamine (R12963, EC 3.2.1.52). Catalysed by hexosaminidase: O3Y_02855, O3Y_10675.
GM4 => Galactosylceramide. Galactosylceramide + N-Acetylneuraminate <=> GM4 + H2O (R04018, EC 3.2.1.18). Catalysed by sialidase: O3Y_08635.
Globoside => alpha-D-Galactosyl-(1->4)-beta-D-galactosyl-(1->4)-beta-D-glucosyl-(1<->1)-ceramide. alpha-D-Galactosyl-(1->4)-beta-D-galactosyl-(1->4)-beta-D-glucosyl-(1<->1)-ceramide + N-Acetyl-D-galactosamine <=> Globoside + H2O (R04184, EC 3.2.1.52). Catalysed by hexosaminidase: O3Y_02855, O3Y_10675.
alpha-D-Galactosyl-(1->4)-beta-D-galactosyl-(1->4)-beta-D-glucosyl-(1<->1)-ceramide => Lactosylceramide. alpha-D-Galactosyl-(1->4)-beta-D-galactosyl-(1->4)-beta-D-glucosyl-(1<->1)-ceramide + H2O <=> D-Galactose + Lactosylceramide (R03618, EC 3.2.1.22). Catalysed by alpha-galactosidase: O3Y_08215.
N-Acetyl-D-galactosaminyl-(N-acetylneuraminyl)-D-galactosyl-D-glucosylceramide => GM3. N-Acetyl-D-galactosaminyl-(N-acetylneuraminyl)-D-galactosyl-D-glucosylceramide + H2O <=> GM3 + N-Acetyl-D-galactosamine (R04586, EC 3.2.1.52). Catalysed by hexosaminidase: O3Y_02855, O3Y_10675.
GA2 => Lactosylceramide. GA2 + H2O <=> Lactosylceramide + N-Acetyl-D-galactosamine (R03492, EC 3.2.1.52). Catalysed by hexosaminidase: O3Y_02855, O3Y_10675.
